226185.9 (emmamglass/PATHGENN): Galactose metabolism
Organism: Enterococcus faecalis V583
18 reactions and 46 genes.
The model file names no subsystems; reactions are grouped by the subsystem or pathway that their identifiers have in BiGG, VMH, KEGG or MetaCyc, so a group may be only a fragment of its pathway.
Identifiers like ljo:LJ_0125 are KEGG genes, often of other species, which seem to stand in for this genome's matching genes.

reaction | equation | compartment | EC | gene rule | PMID
Protein-N(pai)-phosphohistidine:sugar N(pai)-phosphotransferase | Dulcose + Protein N-pros-phosphohistidine ⇌ Galactitol 1-phosphate + Protein histidine | cytosol | 2.7.1.69 | ljo:LJ_0125 or sagr:SAIL_5350 or lwi:UE46_12415 | -
Protein-N(pai)-phosphohistidine:N-Acetyl-D-galactosamine N(pai)-phosphotransferase | N-Acetyl-beta-D-galactosamine + Protein N-pros-phosphohistidine ⇌ N-Acetyl-D-galactosamine 6-phosphate + Protein histidine | cytosol | 2.7.1.69 | efa:EF2269 or tsg:HLK68_12270 or efa:EF3045 or efa:EF2267 or efa:EF2270 or aha:AHA_0809 or efa:EF2271 or efl:EF62_0119 or efa:EF3046 or efa:EF3043 or efi:OG1RF_11552 | -
Protein-N(pai)-phosphohistidine:sugar N(pai)-phosphotransferase | beta-Lactose + Protein N-pros-phosphohistidine ⇌ Lactose-6-phosphate + Protein histidine | cytosol | 2.7.1.69 | dpm:FNV33_06645 or cac:CA_C2964 or carn:FPV25_06900 or sha:SH0847 or str:Sterm_3458 or carn:FPV25_06905 or spy:SPy_1917 | -
Protein-N(Pai)-Phosphohistidine:D-Galactosamine N(Pai)-Phosphotransferase | D-Chondrosamine + Protein N-pros-phosphohistidine ⇌ D-Galactosamine 6-phosphate + Protein histidine | cytosol | 2.7.1.69 | efa:EF2267 or ppe:PEPE_0171 or efa:EF3046 or efi:OG1RF_11552 | -
Sucrose Alpha-Glucohydrolase | Sucrose + H2O ⇌ D-Fructose + ALPHA-D-GLUCOSE | cytosol | 3.2.1.10, 3.2.1.20, 3.2.1.26 | gwc:GWCH70_0704 or efa:EFA0069 or efa:EF1602 or lhd:HUO_01730 or cbe:Cbei_0735 or efa:EF1349 or efa:EF1603 | -
Stachyose Fructohydrolase | Stachyose + H2O ⇌ Manninotriose + D-Fructose | cytosol | 3.2.1.26 | efa:EFA0069 or efa:EF1603 | -
Raffinose Fructohydrolase | Melitose + H2O ⇌ Melibiose + D-Fructose | cytosol | 3.2.1.26 | efa:EFA0069 or efa:EF1603 | -
Lactose galactohydrolase | H2O + beta-Lactose ⇌ beta D-Galactose + ALPHA-D-GLUCOSE | cytosol | 3.2.1.108 | efa:EF2709 or pmw:B2K_29645 or tep:TepRe1_0750 | -
4-epimerase | UDP-glucose ⇌ UDP-galactose | cytosol | 5.1.3.2 | efa:EF2783 or efa:EF1070 or efa:EF0646 or efa:EF2165 | -
UDPglucose:alpha-D-galactose-1-phosphate uridylyltransferase | D-Galactose 1-phosphate + UDP-glucose ⇌ Glucose-1-phosphate + UDP-galactose | cytosol | 2.7.7.12 | efa:EF1071 or efa:EF2782 | -
UDP-D-galactopyranose furanomutase | UDP-galactose ⇌ UDP-D-galacto-1,4-furanose | cytosol | 5.4.99.9 | efa:EF2487 | -
D-Galactose 6-phosphate ketol-isomerase | 6-Phospho-D-galactose ⇌ D-Tagatose 6-phosphate | cytosol | 5.3.1.26 | efa:EF1834 or efa:EF1835 | -
ATP:D-tagatose-6-phosphate 1-phosphotransferase | D-Tagatose 6-phosphate + ATP ⇌ D-Tagatose 1,6-biphosphate + ADP + H+ | cytosol | 2.7.1.11, 2.7.1.144, 2.7.1.56 | efa:EF1806 or efa:EF1045 | -
CTP:D-Tagatose 6-phosphate 1-phosphotransferase | CTP + D-Tagatose 6-phosphate ⇌ H+ + CDP + D-Tagatose 1,6-biphosphate | cytosol | 2.7.1.11 | efa:EF1045 | -
ITP:D-Tagatose 6-phosphate 1-phosphotransferase | ITP + D-Tagatose 6-phosphate ⇌ H+ + IDP + D-Tagatose 1,6-biphosphate | cytosol | 2.7.1.11 | efa:EF1045 | -
UTP:D-Tagatose 6-phosphate 1-phosphotransferase | UTP + D-Tagatose 6-phosphate ⇌ UDP + H+ + D-Tagatose 1,6-biphosphate | cytosol | 2.7.1.11 | efa:EF1045 | -
D-Tagatose 1,6-Bisphosphate D-Glyceraldehyde-3-Phosphate-Lyase (Glycerone-Phosphate-Forming) | D-Tagatose 1,6-biphosphate ⇌ Glycerone-phosphate + Glyceraldehyde3-phosphate | cytosol | 4.1.2.40 | efa:EF0696 or efa:EF1807 | -
ATP:D-galactose 1-phosphotransferase | Galactose + ATP ⇌ ADP + H+ + D-Galactose 1-phosphate | cytosol | 2.7.1.6 | efa:EF1069 | -